Clostridium difficile 630 (csbl/Jenior_CdifficileGENRE_2021): Taurine and hypotaurine metabolism
Organism: Clostridioides difficile 630
3 reactions and 5 genes.
The model file names no subsystems; reactions are grouped by the subsystem or pathway that their identifiers have in BiGG, VMH, KEGG or MetaCyc, so a group may be only a fragment of its pathway.

- H+ + L-Cysteate ⇌ CO2 + Taurine in the cytosol. 3-Sulfo-L-alanine carboxy-lyase (taurine-forming) (EC 4.1.1.-, 4.1.1.15, 4.1.1.29), encoded by 272563.8.peg.927.
- L-Arginine + Taurine ⇌ Ornithine + Taurocyamine in the cytosol. L-arginine:taurine amidinotransferase (EC 2.1.4.1), encoded by 272563.8.peg.2218 or 272563.8.peg.2446 or 272563.8.peg.3250.
- ADP + Acetylphosphate → ATP + Acetate in the cytosol. ATP:acetate phosphotransferase (EC 2.7.2.1, 2.7.2.15), encoded by 272563.8.peg.1233.

Genes: 272563.8.peg.927, 272563.8.peg.1233, 272563.8.peg.2218, 272563.8.peg.2446, 272563.8.peg.3250